One subsystem of 1496.6009.PATRIC.KEGGprot.bhi (csbl/cdifficile_diet_interactions), a genome-scale metabolic model of an organism or community that the file does not name: 14 reactions and 8 genes.
The model file names no subsystems; reactions are grouped by the subsystem or pathway that their identifiers have in BiGG, VMH, KEGG or MetaCyc, so a group may be only a fragment of its pathway.
Identifiers like cdf:CD630_34560 are KEGG genes, often of other species, which seem to stand in for this genome's matching genes.

1. 5-Formyltetrahydrofolate Cyclo-Ligase, EC 6.3.3.2
   5-Formyltetrahydrofolate + ATP => 5-10-Methenyltetrahydrofolate + ADP + Phosphate  (cytosol)
   Genes: cdf:CD630_34560

2. Methenyltetrahydrofolate Cyclohydrolase, EC 3.5.4.9
   H+ + 10-Formyltetrahydrofolate <=> H2O + 5-10-Methenyltetrahydrofolate  (cytosol)
   Genes: pdc:CDIF630_00836

3. Methylenetetrahydrofolate Dehydrogenase (Nadp+), EC 1.5.1.5
   NADPH + 5-10-Methenyltetrahydrofolate <=> NADP + 5-10-Methylenetetrahydrofolate  (cytosol)
   Genes: pdc:CDIF630_00836

4. 5-Methyltetrahydrofolate:Nad+ Oxidoreductase, EC 1.5.1.20
   NADH + H+ + 5-10-Methylenetetrahydrofolate <=> 5-Methyltetrahydrofolate + NAD  (cytosol)
   Genes: tid:Thein_1161 or pdc:CDIF630_00838

5. 5,10-methylenetetrahydrofolate reductase (FADH)-(NADP), EC 1.5.1.20
   NADPH + H+ + 5-10-Methylenetetrahydrofolate <=> NADP + 5-Methyltetrahydrofolate  (cytosol)
   Genes: tid:Thein_1161 or pdc:CDIF630_00838

6. 5-Formiminotetrahydrofolate ammonia-lyase (cyclizing), EC 4.3.1.4
   5-Formiminotetrahydrofolate + 2 H+ <=> NH3 + 5-10-Methenyltetrahydrofolate  (cytosol)
   Genes: bbau:AEM51_01765

7. 5-Formyltetrahydrofolate:L-glutamate N-formiminotransferase, EC 2.1.2.5
   L-Glutamate + 5-Formyltetrahydrofolate => N-Formyl-L-glutamate + H+ + Tetrahydrofolate  (cytosol)
   Genes: bbau:AEM51_01765

8. 5,6,7,8-Tetrahydrofolate:Nadp+ Oxidoreductase, EC 1.5.1.3
   Folate + 2 NADPH + 2 H+ <=> 2 NADP + Tetrahydrofolate  (cytosol)
   Genes: magq:MGMAQ_1565 or dat:HRM2_08780

9. 5,6,7,8-tetrahydrofolate:NADP+ oxidoreductase, EC 1.5.1.3
   NADP + Tetrahydrofolate <=> NADPH + H+ + Dihydrofolate  (cytosol)
   Genes: magq:MGMAQ_1565 or dat:HRM2_08780

10. Dihydrofolate:NAD+ oxidoreductase, EC 1.5.1.3
   Dihydrofolate + NAD <=> NADH + H+ + Folate  (cytosol)
   Genes: magq:MGMAQ_1565 or dat:HRM2_08780

11. 5,6,7,8-Tetrahydrofolate:NAD+ oxidoreductase, EC 1.5.1.3
   2 NAD + Tetrahydrofolate <=> 2 NADH + 2 H+ + Folate  (cytosol)
   Genes: magq:MGMAQ_1565 or dat:HRM2_08780

12. Dihydrofolate:NADP+ oxidoreductase, EC 1.5.1.3
   NADP + Dihydrofolate <=> NADPH + H+ + Folate  (cytosol)
   Genes: magq:MGMAQ_1565 or dat:HRM2_08780

13. 5,6,7,8-Tetrahydrofolate:NAD+ oxidoreductase, EC 1.5.1.3
   NADH + H+ + Dihydrofolate <=> NAD + Tetrahydrofolate  (cytosol)
   Genes: magq:MGMAQ_1565 or dat:HRM2_08780

14. Formate--Tetrahydrofolate Ligase, EC 6.3.4.3
   ATP + Formate + Tetrahydrofolate <=> ADP + Phosphate + 10-Formyltetrahydrofolate  (cytosol)
   Genes: cdf:CD630_07180

Subsystem: One carbon pool by folate